Polyketide sugar unit biosynthesis in Escherichia coli (strain ATCC 8739 / DSM 1576 / Crooks)
Subsystem of Path2Models BMID000000141760, a genome-scale metabolic model of Escherichia coli (strain ATCC 8739 / DSM 1576 / Crooks). It holds 4 reactions and 12 genes.
The model assigns no subsystems; reactions are grouped by the KEGG pathway of their KEGG reaction, so a group may be only a fragment of its pathway. Arrows are two-way because the pipeline did not curate directions.

1. dTDP-6-deoxy-L-talose:NADP+ 4-oxidoreductase, EC 1.1.1.133, 1.1.1.134
   H(+) + dTDP-4-dehydro-6-deoxy-L-mannose(2-) + NADPH <-> NADP(+) + dTDP-6-deoxy-beta-L-mannose  (intracellular)
   Genes: EcolC_1602 or MetaCyc_GI3G_1640_MONOMER

2. dTDP-4-dehydro-6-deoxy-D-glucose 3,5-epimerase, EC 5.1.3.13
   dTDP-4-dehydro-6-deoxy-L-mannose(2-) <-> dTDP-4-dehydro-6-deoxy-alpha-D-glucose  (intracellular)
   Genes: EcolC_1604 or MetaCyc_GI3G_1642_MONOMER

3. dTDPglucose 4,6-hydro-lyase, EC 4.2.1.46
   H2O + dTDP-4-dehydro-6-deoxy-alpha-D-glucose <-> dTDP-alpha-D-glucose  (intracellular)
   Genes: EcolC_1601 or EcolC_4215 or MetaCyc_GI3G_1639_MONOMER or MetaCyc_GI3G_4326_MONOMER

4. dTTP:alpha-D-glucose-1-phosphate thymidylyltransferase, EC 2.7.7.24, 2.7.7.33
   H(+) + diphosphate(3-) + dTDP-alpha-D-glucose <-> H(+) + dTTP(3-) + alpha-D-glucose 1-phosphate(2-)  (intracellular)
   Genes: EcolC_1603 or EcolC_4214 or MetaCyc_GI3G_1641_MONOMER or MetaCyc_GI3G_4325_MONOMER